Cell Envelope Biosynthesis in Streptococcus infantarius subsp. infantarius
Subsystem of Streptococcus infantarius subsp. infantarius ATCC BAA-102 (cgj-tang/MAMBO_MCMC_run), a genome-scale metabolic model of Streptococcus infantarius subsp. infantarius. It holds 42 reactions and 21 genes.
The model file names no subsystems; reactions are grouped by the subsystem or pathway that their identifiers have in BiGG, VMH, KEGG or MetaCyc, so a group may be only a fragment of its pathway.

1. 3-oxoacyl-[acyl-carrier-protein] reductase (n-C4:0) (3OAR40), EC 1.1.1.100
   Acetoacetyl-ACP + H+ + NADPH ⇌ (3R)-3-Hydroxyacyl-[acyl-carrier protein] + NADP+  (cytosol)
   Genes: 0000000.0.peg.129 or 0000000.0.peg.1648

2. 3-hydroxyacyl-[acyl-carrier-protein] dehydratase (n-C4:0) (3HAD40), EC 4.2.1.59
   (3R)-3-Hydroxyacyl-[acyl-carrier protein] → But-2-enoyl-[acyl-carrier protein] + H2O  (cytosol)
   Genes: 0000000.0.peg.132

3. 3-oxoacyl-[acyl-carrier-protein] synthase (n-C10:0) (3OAS100), EC 2.3.1.41
   H+ + Malonyl-[acyl-carrier protein] + Octanoyl-ACP (n-C8:0ACP) → 3-Oxodecanoyl-[acyl-carrier protein] + acyl carrier protein + CO2  (cytosol)
   Genes: 0000000.0.peg.125 and 0000000.0.peg.130

4. 3-oxoacyl-[acyl-carrier-protein] reductase (n-C10:0) (3OAR100), EC 1.1.1.100
   3-Oxodecanoyl-[acyl-carrier protein] + H+ + NADPH ⇌ (R)-3-Hydroxydecanoyl-[acyl-carrier protein] + NADP+  (cytosol)
   Genes: 0000000.0.peg.129 or 0000000.0.peg.1648

5. 3-hydroxyacyl-[acyl-carrier-protein] dehydratase (n-C10:0) (3HAD100), EC 4.2.1.59
   (R)-3-Hydroxydecanoyl-[acyl-carrier protein] → H2O + trans-Dec-2-enoyl-[acyl-carrier protein]  (cytosol)
   Genes: 0000000.0.peg.132

6. acyl-[acyl-carrier-protein] synthetase  (n-C12:0) (AACPS7), EC 6.2.1.20
   acyl carrier protein + ATP + laurate → AMP + Dodecanoyl-ACP (n-C12:0ACP) + Diphosphate  (cytosol)

7. 3-oxoacyl-[acyl-carrier-protein] synthase (n-C14:0) (3OAS140), EC 2.3.1.41
   Dodecanoyl-ACP (n-C12:0ACP) + H+ + Malonyl-[acyl-carrier protein] → 3-Oxotetradecanoyl-[acyl-carrier protein] + acyl carrier protein + CO2  (cytosol)
   Genes: 0000000.0.peg.125 and 0000000.0.peg.130

8. 3-oxoacyl-[acyl-carrier-protein] reductase (n-C14:0) (3OAR140), EC 1.1.1.100
   3-Oxotetradecanoyl-[acyl-carrier protein] + H+ + NADPH ⇌ (R)-3-Hydroxytetradecanoyl-[acyl-carrier protein] + NADP+  (cytosol)
   Genes: 0000000.0.peg.129 or 0000000.0.peg.1648

9. 3-hydroxyacyl-[acyl-carrier-protein] dehydratase (n-C14:0) (3HAD140), EC 4.2.1.59
   (R)-3-Hydroxytetradecanoyl-[acyl-carrier protein] → H2O + trans-Tetradec-2-enoyl-[acyl-carrier protein]  (cytosol)
   Genes: 0000000.0.peg.132

10. 3-oxoacyl-[acyl-carrier-protein] synthase (n-C12:0) (3OAS120), EC 2.3.1.41
   Decanoyl-ACP (n-C10:0ACP) + H+ + Malonyl-[acyl-carrier protein] → 3-Oxododecanoyl-[acyl-carrier protein] + acyl carrier protein + CO2  (cytosol)
   Genes: 0000000.0.peg.125 and 0000000.0.peg.130

11. 3-oxoacyl-[acyl-carrier-protein] reductase (n-C12:0) (3OAR120), EC 1.1.1.100
   3-Oxododecanoyl-[acyl-carrier protein] + H+ + NADPH ⇌ (R)-3-Hydroxydodecanoyl-[acyl-carrier protein] + NADP+  (cytosol)
   Genes: 0000000.0.peg.129 or 0000000.0.peg.1648

12. 3-hydroxyacyl-[acyl-carrier-protein] dehydratase (n-C12:0) (3HAD120), EC 4.2.1.59
   (R)-3-Hydroxydodecanoyl-[acyl-carrier protein] → H2O + trans-Dodec-2-enoyl-[acyl-carrier protein]  (cytosol)
   Genes: 0000000.0.peg.132

13. 3-oxoacyl-[acyl-carrier-protein] synthase (n-C16:0) (3OAS160), EC 2.3.1.41
   H+ + Malonyl-[acyl-carrier protein] + Myristoyl-ACP (n-C14:0ACP) → 3-Oxohexadecanoyl-[acyl-carrier protein] + acyl carrier protein + CO2  (cytosol)
   Genes: 0000000.0.peg.125 and 0000000.0.peg.130

14. 3-oxoacyl-[acyl-carrier-protein] reductase (n-C16:0) (3OAR160), EC 1.1.1.100
   3-Oxohexadecanoyl-[acyl-carrier protein] + H+ + NADPH ⇌ R-3-hydroxypalmitoyl-[acyl-carrier protein] + NADP+  (cytosol)
   Genes: 0000000.0.peg.129 or 0000000.0.peg.1648

15. 3-hydroxyacyl-[acyl-carrier-protein] dehydratase (n-C16:0) (3HAD160), EC 4.2.1.59
   R-3-hydroxypalmitoyl-[acyl-carrier protein] → H2O + trans-Hexadec-2-enoyl-[acyl-carrier protein]  (cytosol)
   Genes: 0000000.0.peg.132

16. 3-oxoacyl-[acyl-carrier-protein] synthase (n-C18:0) (3OAS180), EC 2.3.1.41
   H+ + Malonyl-[acyl-carrier protein] + Palmitoyl-ACP (n-C16:0ACP) → 3-Oxooctadecanoyl-[acyl-carrier protein] + acyl carrier protein + CO2  (cytosol)
   Genes: 0000000.0.peg.125 and 0000000.0.peg.130

17. 3-oxoacyl-[acyl-carrier-protein] reductase (n-C18:0) (3OAR180), EC 1.1.1.100
   3-Oxooctadecanoyl-[acyl-carrier protein] + H+ + NADPH ⇌ (R)-3-Hydroxyoctadecanoyl-[acyl-carrier protein] + NADP+  (cytosol)
   Genes: 0000000.0.peg.129 or 0000000.0.peg.1648

18. 3-hydroxyacyl-[acyl-carrier-protein] dehydratase (n-C18:0) (3HAD180), EC 4.2.1.59
   (R)-3-Hydroxyoctadecanoyl-[acyl-carrier protein] → H2O + trans-octadec-2-enoyl-[acyl-carrier protein]  (cytosol)
   Genes: 0000000.0.peg.132

19. 3-oxoacyl-[acyl-carrier-protein] synthase (n-C6:0) (3OAS60), EC 2.3.1.41
   Butyryl-ACP (n-C4:0ACP) + H+ + Malonyl-[acyl-carrier protein] → 3-Oxohexanoyl-[acyl-carrier protein] + acyl carrier protein + CO2  (cytosol)
   Genes: 0000000.0.peg.125 and 0000000.0.peg.130

20. 3-oxoacyl-[acyl-carrier-protein] reductase (n-C6:0) (3OAR60), EC 1.1.1.100
   3-Oxohexanoyl-[acyl-carrier protein] + H+ + NADPH ⇌ (R)-3-Hydroxyhexanoyl-[acyl-carrier protein] + NADP+  (cytosol)
   Genes: 0000000.0.peg.129 or 0000000.0.peg.1648

21. 3-hydroxyacyl-[acyl-carrier-protein] dehydratase (n-C6:0) (3HAD60), EC 4.2.1.59
   (R)-3-Hydroxyhexanoyl-[acyl-carrier protein] → H2O + trans-Hex-2-enoyl-[acyl-carrier protein]  (cytosol)
   Genes: 0000000.0.peg.132

22. 3-oxoacyl-[acyl-carrier-protein] synthase (n-C8:0) (3OAS80), EC 2.3.1.41
   H+ + Hexanoyl-ACP (n-C6:0ACP) + Malonyl-[acyl-carrier protein] → 3-Oxooctanoyl-[acyl-carrier protein] + acyl carrier protein + CO2  (cytosol)
   Genes: 0000000.0.peg.125 and 0000000.0.peg.130

23. 3-oxoacyl-[acyl-carrier-protein] reductase (n-C8:0) (3OAR80), EC 1.1.1.100
   3-Oxooctanoyl-[acyl-carrier protein] + H+ + NADPH ⇌ (R)-3-Hydroxyoctanoyl-[acyl-carrier protein] + NADP+  (cytosol)
   Genes: 0000000.0.peg.129 or 0000000.0.peg.1648

24. 3-hydroxyacyl-[acyl-carrier-protein] dehydratase (n-C8:0) (3HAD80), EC 4.2.1.59
   (R)-3-Hydroxyoctanoyl-[acyl-carrier protein] → H2O + trans-Oct-2-enoyl-[acyl-carrier protein]  (cytosol)
   Genes: 0000000.0.peg.132

25. glucosamine-1-phosphate N-acetyltransferase (G1PACT), EC 2.3.1.157
   Acetyl-CoA + D-Glucosamine 1-phosphate → N-Acetyl-D-glucosamine 1-phosphate + CoA + H+  (cytosol)
   Genes: 471872.6.peg.1645

26. UDP-N-acetylglucosamine diphosphorylase (UAGDP), EC 2.7.7.23
   N-Acetyl-D-glucosamine 1-phosphate + H+ + UTP → Diphosphate + UDP-N-acetyl-alpha-D-glucosamine(2-)  (cytosol)
   Genes: 471872.6.peg.1645

27. UDP-N-acetylglucosamine:undecaprenylphosphate N-acetylglucosamine -1-phosphate transferase (ACGAMT), EC 2.7.8.33
   UDP-N-acetyl-alpha-D-glucosamine(2-) + Undecaprenyl phosphate → UMP + Undecaprenyl diphospho N-acetyl-glucosamine  (cytosol)
   Genes: 0000000.0.peg.15

28. UDP-N-acetylglucosamine-N-acetylmuramyl-(pentapeptide)pyrophosphoryl-undecaprenol N-acetylglucosamine transferase (UAGPT3), EC 2.4.1.227
   UDP-N-acetyl-alpha-D-glucosamine(2-) + Undecaprenyl-diphospho-N-acetylmuramoyl-L-alanyl-D-glutamyl-meso-2,6-diaminopimeloyl-D-alanyl-D-alanine → H+ + Undecaprenyl-diphospho-N-acetylmuramoyl-(N-acetylglucosamine)-L-ala-D-glu-meso-2,6-diaminopimeloyl-D-ala-D-ala + UDP  (cytosol)
   Genes: 0000000.0.peg.563

29. glucose-1-phosphate thymidylyltransferase (G1PTT), EC 2.7.7.24
   dTTP + D-Glucose 1-phosphate + H+ → dTDP-glucose(2-) + Diphosphate  (cytosol)
   Genes: 0000000.0.peg.1258

30. dTDPglucose 4,6-dehydratase (TDPGDH), EC 4.2.1.46
   dTDP-glucose(2-) → dTDP-4-dehydro-6-deoxy-alpha-D-glucose(2-) + H2O  (cytosol)
   Genes: 0000000.0.peg.1260

31. dTDP-4-dehydrorhamnose 3,5-epimerase (TDPDRE), EC 5.1.3.13
   dTDP-4-dehydro-6-deoxy-alpha-D-glucose(2-) → dTDP-4-dehydro-6-deoxy-L-mannose(2-)  (cytosol)
   Genes: 0000000.0.peg.1259

32. glutamine-fructose-6-phosphate transaminase (GF6PTA), EC 2.6.1.16
   D-Fructose 6-phosphate + L-glutamine → D-Glucosamine 6-phosphate + L-glutamate(1-)  (cytosol)
   Genes: 471872.6.peg.953

33. phosphoglucosamine mutase (PGAMT), EC 5.4.2.10
   D-Glucosamine 1-phosphate ⇌ D-Glucosamine 6-phosphate  (cytosol)
   Genes: 471872.6.peg.1472

34. glutamate racemase (GLUR), EC 5.1.1.3
   D-Glutamate ⇌ L-glutamate(1-)  (cytosol)
   Genes: 471872.6.peg.1712

35. myo-inositol 1-phosphatase (MI1PP), EC 3.1.3.25
   H2O + 1D-myo-inositol 1-phosphate(2-) → myo-inositol + phosphate  (cytosol)
   Genes: 0000000.0.peg.1114

36. UDP-N-acetylenolpyruvoylglucosamine reductase (UAPGR), EC 1.1.1.158
   H+ + NADPH + UDP-N-acetyl-3-O-(1-carboxyvinyl)-D-glucosamine → NADP+ + UDP-N-acetylmuramate  (cytosol)
   Genes: 0000000.0.peg.107

37. UDP-N-acetylmuramoyl-L-alanine synthetase (UAMAS), EC 6.3.2.8
   L-alanine + ATP + UDP-N-acetylmuramate → ADP + H+ + phosphate + UDP-N-acetylmuramoyl-L-alanine  (cytosol)
   Genes: 0000000.0.peg.1723

38. UDP-N-acetylmuramoyl-L-alanyl-D-glutamate synthetase (UAMAGS), EC 6.3.2.9
   ATP + D-Glutamate + UDP-N-acetylmuramoyl-L-alanine → ADP + H+ + phosphate + UDP-N-acetylmuramoyl-L-alanyl-D-glutamate  (cytosol)
   Genes: 0000000.0.peg.564

39. UDP-N-acetylmuramoyl-L-alanyl-D-glutamyl-meso-2,6-diaminopimelate synthetase (UAAGDS), EC 6.3.2.13
   meso-2,6-Diaminoheptanedioate + ATP + UDP-N-acetylmuramoyl-L-alanyl-D-glutamate → ADP + H+ + phosphate + UDP-N-acetylmuramoyl-L-alanyl-D-gamma-glutamyl-meso-2,6-diaminopimelate  (cytosol)

40. UDP-N-acetylmuramoyl-L-alanyl-D-glutamyl-meso-2,6-diaminopimeloyl-D-alanyl-D-alanine synthetase (UGMDDS), EC 6.3.2.15
   D-Alanyl-D-alanine + ATP + UDP-N-acetylmuramoyl-L-alanyl-D-gamma-glutamyl-meso-2,6-diaminopimelate → ADP + H+ + phosphate + UDP-N-acetylmuramoyl-L-alanyl-D-glutamyl-meso-2,6-diaminopimeloyl-D-alanyl-D-alanine  (cytosol)
   Genes: 0000000.0.peg.511

41. phospho-N-acetylmuramoyl-pentapeptide-transferase (meso-2,6-diaminopimelate) (PAPPT3), EC 2.7.8.13
   Undecaprenyl phosphate + UDP-N-acetylmuramoyl-L-alanyl-D-glutamyl-meso-2,6-diaminopimeloyl-D-alanyl-D-alanine → Undecaprenyl-diphospho-N-acetylmuramoyl-L-alanyl-D-glutamyl-meso-2,6-diaminopimeloyl-D-alanyl-D-alanine + UMP  (cytosol)
   Genes: 0000000.0.peg.188

42. undecaprenyl-diphosphatase (UDCPDP), EC 3.6.1.27
   H2O + Undecaprenyl diphosphate → H+ + phosphate + Undecaprenyl phosphate  (cytosol)
   Genes: 0000000.0.peg.17

Genes: 0000000.0.peg.132, 0000000.0.peg.129, 0000000.0.peg.1648, 0000000.0.peg.125, 0000000.0.peg.130, 0000000.0.peg.15, 471872.6.peg.1645, 0000000.0.peg.1258, 471872.6.peg.953, 471872.6.peg.1712, 0000000.0.peg.1114, 0000000.0.peg.188, 471872.6.peg.1472, 0000000.0.peg.1259, 0000000.0.peg.1260, 0000000.0.peg.563, 0000000.0.peg.564, 0000000.0.peg.1723, 0000000.0.peg.107, 0000000.0.peg.17, 0000000.0.peg.511